One subsystem of AGORA2 Klebsiella pneumoniae UHKPC26, a genome-scale metabolic model of Klebsiella pneumoniae UHKPC26, version 2.01: 4 reactions and 6 genes.
Reactions are grouped by the subsystem they have in other AGORA2 strains.

1. Adenine Phosphoribosyltransferase, EC 2.4.2.7, 2.4.2.8
   Adenine + 5-Phospho-alpha-D-ribose 1-diphosphate -> AMP + Diphosphate  (cytoplasm)
   Genes: HK34_RS07680 or WP_002892145.1
   Rhea 16612; KEGG R00190; MetaNetX MNXR95482

2. Guanine Phosphoribosyltransferase, EC 2.4.2.22, 2.4.2.7, 2.4.2.8
   Guanine + 5-Phospho-alpha-D-ribose 1-diphosphate -> GMP + Diphosphate  (cytoplasm)
   Genes: HK34_RS11325 or HK34_RS11915
   Rhea 25427; KEGG R01229; MetaNetX MNXR100409

3. Hypoxanthine Phosphoribosyltransferase (Hypoxanthine), EC 2.4.2.8
   Hypoxanthine + 5-Phospho-alpha-D-ribose 1-diphosphate -> IMP + Diphosphate  (cytoplasm)
   Genes: HK34_RS11325
   Rhea 17976; KEGG R01132; MetaNetX MNXR100752

4. uracil phosphoribosyltransferase, EC 2.4.2.9
   5-Phospho-alpha-D-ribose 1-diphosphate + uracil -> Diphosphate + UMP  (cytoplasm)
   Genes: unknown gene and (WP_002913827.1 or HK34_RS13365)
   KEGG R00966; MetaNetX MNXR105142

Genes: HK34_RS07680, WP_002892145.1, HK34_RS11325, HK34_RS11915, WP_002913827.1, HK34_RS13365

Subsystem: Nucleotide salvage pathway